AGORA2 Streptococcus agalactiae MRI Z1 214: Pentose phosphate pathway
Organism: Streptococcus agalactiae MRI Z1 214
17 reactions and 26 genes.

reaction | equation | compartment | EC | gene rule | PMID
5DGLCNR: 5-dehydro-D-gluconate reductase | 5-Dehydro-D-gluconate + H+ + NADPH ⇌ D-gluconate + NADP+ | cytosol | 1.1.1.69 | WP_000139168.1 | -
DRBK: Deoxyribokinase | ATP + 2-deoxy-D-ribose → 2-deoxy-D-ribose 5-phosphate(2-) + ADP + H+ | cytosol | 2.7.1.15 | WP_000065855.1 or SAG0162_RS16255 | -
DRPAr: 2-Deoxy-D-ribose-5-phosphate acetaldehyde-lyase | 2-deoxy-D-ribose 5-phosphate(2-) ⇌ Acetaldehyde + Glyceraldehyde 3-phosphate | cytosol | 4.1.2.4 | SAG0162_RS19560 | -
EDA_R: 2-dehydro-3-deoxy-D-gluconate-6-phosphate | 2-Dehydro-3-deoxy-D-gluconate 6-phosphate ⇌ Glyceraldehyde 3-phosphate + Pyruvate | cytosol | 4.1.2.14 | 1154877.3.1322_1.peg or 1154877.3.1941_1.peg | -
TALA: Transaldolase | Glyceraldehyde 3-phosphate + Sedoheptulose 7-phosphate ⇌ D-Erythrose 4-phosphate + D-Fructose 6-phosphate | cytosol | 2.2.1.2 | 1154877.3.1264_41.peg | -
FBA3: Sedoheptulose 1,7-bisphosphate D-glyceraldehyde-3-phosphate-lyase | Sedoheptulose 1,7-bisphosphate ⇌ Dihydroxyacetone phosphate + D-Erythrose 4-phosphate | cytosol | 4.1.2.13 | SAG0162_RS16295 | -
TKT2: Transketolase | D-Erythrose 4-phosphate + D-xylulose 5-phosphate(2-) ⇌ D-Fructose 6-phosphate + Glyceraldehyde 3-phosphate | cytosol | 2.2.1.1 | 1154877.3.1151_42.peg or 1154877.3.692_43.peg or 1154877.3.693_44.peg | -
TKT1: Transketolase | alpha-D-Ribose 5-phosphate + D-xylulose 5-phosphate(2-) ⇌ Glyceraldehyde 3-phosphate + Sedoheptulose 7-phosphate | cytosol | 2.2.1.1 | 1154877.3.1151_42.peg or 1154877.3.692_43.peg or 1154877.3.693_44.peg | -
PFK_3: ATPSedoheptulose 7-phosphate 1-phosphotransferase | ATP + Sedoheptulose 7-phosphate → ADP + H+ + Sedoheptulose 1,7-bisphosphate | cytosol | 2.7.1.11 | SAG0162_RS20825 or SAG0162_RS19330 | -
HMR_9800: ATP:Sedoheptulose 1-Phosphotransferase | Sedoheptulose + ATP ⇌ Sedoheptulose 1-phosphate + ADP + H+ | cytosol | 2.7.1.3 | SAG0162_RS20870 | -
RBK: Ribokinase | ATP + D-ribose → ADP + H+ + alpha-D-Ribose 5-phosphate | cytosol | 2.7.1.15 | SAG0162_RS16255 or WP_000065855.1 | -
PRPPS: Phosphoribosylpyrophosphate Synthetase | ATP + alpha-D-Ribose 5-phosphate ⇌ AMP + H+ + 5-Phospho-alpha-D-ribose 1-diphosphate | cytosol | 2.7.6.1 | SAG0162_RS15625 or SAG0162_RS14875 | -
RPI: Ribose-5-Phosphate Isomerase | alpha-D-Ribose 5-phosphate ⇌ D-ribulose 5-phosphate(2-) | cytosol | 5.3.1.6 | 1154877.3.954_39.peg | -
RPE: Ribulose 5-Phosphate 3-Epimerase | D-ribulose 5-phosphate(2-) ⇌ D-xylulose 5-phosphate(2-) | cytosol | 5.1.3.1 | (SAG0162_RS19095 or WP_000106175.1) or (WP_000139165.1 or SAG0162_RS17805) | -
XU5PG3PL: D-Xylulose 5-phosphate D-glyceraldehyde-3-phosphate-lyase | phosphate + D-xylulose 5-phosphate(2-) → Acetyl phosphate + Glyceraldehyde 3-phosphate + H2O | cytosol | 4.1.2.22 | SAG0162_RS19195 or WP_001288411.1 | -
RBK_D: D-Ribulokinase | ATP + D-ribulose → ADP + H+ + D-ribulose 5-phosphate(2-) | cytosol | 2.7.1.47 | SAG0162_RS18540 or WP_000280420.1 | -
XYLK: Xylulokinase | ATP + D-xylulose → ADP + H+ + D-xylulose 5-phosphate(2-) | cytosol | 2.7.1.17 | SAG0162_RS19215 | -

Genes: WP_000139168.1, WP_000065855.1, SAG0162_RS16255, SAG0162_RS19560, 1154877.3.1322_1.peg, 1154877.3.1941_1.peg, SAG0162_RS16295, SAG0162_RS20870, SAG0162_RS20825, SAG0162_RS19330, SAG0162_RS15625, SAG0162_RS14875, SAG0162_RS18540, WP_000280420.1, SAG0162_RS19095, WP_000106175.1, WP_000139165.1, SAG0162_RS17805, 1154877.3.954_39.peg, 1154877.3.1264_41.peg, 1154877.3.1151_42.peg, 1154877.3.692_43.peg, 1154877.3.693_44.peg, SAG0162_RS19195, WP_001288411.1, SAG0162_RS19215